One subsystem of Path2Models BMID000000141941, a genome-scale metabolic model of Vibrio anguillarum (strain ATCC 68554 / 775): 9 reactions and 11 genes.
The model assigns no subsystems; reactions are grouped by the KEGG pathway of their KEGG reaction, so a group may be only a fragment of its pathway. Arrows are two-way because the pipeline did not curate directions.

reaction | equation | compartment | EC | gene rule | PMID
6-phospho-D-gluconate:NADP+ 2-oxidoreductase (decarboxylating) | CO(2) + D-ribulose 5-phosphate(2-) + NADPH ⇌ 6-phosphonatooxy-D-gluconate + NADP(+) | intracellular | 1.1.1.-, 1.1.1.44 | VAA_01354 | -
D-glucose-6-phosphate:NADP+ 1-oxidoreductase | H(+) + 6-O-phosphono-D-glucono-1,5-lactone + NADPH ⇌ NADP(+) + beta-D-glucose 6-phosphate(2-) | intracellular | 1.1.1.49 | VAA_01352 | -
Isocitrate:NADP+ oxidoreductase (decarboxylating) | CO(2) + 2-oxoglutarate + NADPH ⇌ NADP(+) + isocitrate(3-) | intracellular | 1.1.1.42 | VAA_02190 | -
glutathione:NADP+ oxidoreductase | H(+) + glutathione disulfide(2-) + NADPH ⇌ NADP(+) + 2 glutathione | intracellular | 1.6.4.2, 1.8.1.7 | VAA_02408 | -
gamma-L-glutamyl-L-cysteine:glycine ligase (ADP-forming) | H(+) + glutathione + ADP + phosphate ⇌ glycine + ATP + L-gamma-glutamyl-L-cysteinate(1-) | intracellular | 6.3.2.3 | VAA_01652 | -
L-glutamate:L-cysteine gamma-ligase (ADP-forming) | H(+) + L-gamma-glutamyl-L-cysteinate(1-) + ADP + phosphate ⇌ ATP + L-cysteine zwitterion + L-glutamate | intracellular | 6.3.2.2 | VAA_00715 | -
L-cysteinylglycine dipeptidase | H2O + L-cysteinylglycine ⇌ glycine + L-cysteine zwitterion | intracellular | 3.4.11.1, 3.4.11.2, 3.4.11.23, 3.4.13.-, 3.4.13.18, 3.4.13.3 | VAA_01868 or VAA_02772 or VAA_00512 or VAA_03599 | -
R04951 | H2O + R-S-Cysteinylglycine ⇌ S-alkyl-L-cysteine + glycine | intracellular | 3.4.11.1, 3.4.11.2, 3.4.11.23, 3.4.13.- | VAA_01868 or VAA_02772 or VAA_00512 or VAA_03599 | -
RX:glutathione R-transferase | hexyl group + R-S-Glutathione ⇌ glutathione + RX | intracellular | 2.5.1.18 | VAA_04300 | -

Genes: VAA_01354, VAA_01352, VAA_01868, VAA_02772, VAA_00512, VAA_03599, VAA_02190, VAA_01652, VAA_00715, VAA_04300, VAA_02408

Subsystem: Glutathione metabolism